One subsystem of Generated by homology with MetaCyc database (JunGeng/Microbiota-D3), a genome-scale metabolic model of Anaerostipes caccae L1-92: 3 reactions and 9 genes.

reaction | equation | compartment | EC | gene rule | PMID
4-hydroxybutyrate dehydrogenase;succinate semialdehyde reductase | NADH + H+ + succinate semialdehyde => 4-hydroxybutanoate + NAD+ | system | 1.1.1.61 | WP_006565677.1 | -
4-hydroxybutyrate coenzyme A transferase;4-hydroxybutyrate CoA-transferase | 4-hydroxybutanoate + acetyl-CoA => 4-hydroxybutanoyl-CoA + acetate | system | - | WP_006566634.1 or WP_039946135.1 | -
butyryl-CoA dehydrogenase;butanoyl-CoA dehydrogenase | butanoyl-CoA + ETF-Oxidized + H+ <=> crotonyl-CoA + ETF-Reduced | system | 1.3.8.1 | WP_006565764.1 or LCQ53_RS12145 [WP_006565979.1] or WP_006566031.1 or LCQ53_RS16040 [WP_006566830.1] or LCQ53_RS06520 [WP_006568276.1] or WP_006568758.1 | 13130521, 13319294, 13130522, 7601336

Subsystem: 4-aminobutanoate degradation V